Pathway: Biosynthesis of secondary metabolites - Olea europaea var. sylvestris (wild olive) (part 3 of 6)
KEGG pathway oeu01110
Organism: Olea europaea var. sylvestris (wild olive) (Eukaryotes > Plants > Eudicots > Olive family)
Genes are placed on KEGG's reference pathway by orthology. The organism may not use every step.

## Ethylene biosynthesis, methionine => ethylene (module M00368, complete in this genome)
3) 1-Aminocyclopropane-1-carboxylate <=> Ethylene. 1-Aminocyclopropane-1-carboxylate + Ascorbate + Oxygen <=> Ethylene + Cyanide ion + Dehydroascorbate + CO2 + 2 H2O (R07214, EC 1.14.17.4). Catalysed by aminocyclopropanecarboxylate oxidase: 111366119, 111370655, 111370656, 111370659, 111370660, 111380251, 111380476, 111389646, 111407173, 111409650.

## C10-C20 isoprenoid biosynthesis, bacteria (module M00364, complete in this genome)
1) Dimethylallyl diphosphate + Isopentenyl diphosphate <=> Geranyl diphosphate. Dimethylallyl diphosphate + Isopentenyl diphosphate <=> Diphosphate + Geranyl diphosphate (R01658, EC 2.5.1.1). Catalysed by farnesyl diphosphate synthase: 111382286, 111387910, 111396906, 111402795; geranylgeranyl diphosphate synthase, type II: 111366749, 111368146, 111380635, 111382803, 111383560, 111387124, 111394525, 111397715, 111400235, 111401068, 111412130; geranyl diphosphate synthase: 111370217.
2) Geranyl diphosphate + Isopentenyl diphosphate <=> trans,trans-Farnesyl diphosphate. Geranyl diphosphate + Isopentenyl diphosphate <=> Diphosphate + trans,trans-Farnesyl diphosphate (R02003, EC 2.5.1.10). Catalysed by farnesyl diphosphate synthase: 111382286, 111387910, 111396906, 111402795; geranylgeranyl diphosphate synthase, type II: 111366749, 111368146, 111380635, 111382803, 111383560, 111387124, 111394525, 111397715, 111400235, 111401068, 111412130.
3) trans,trans-Farnesyl diphosphate + Isopentenyl diphosphate <=> Geranylgeranyl diphosphate. trans,trans-Farnesyl diphosphate + Isopentenyl diphosphate <=> Diphosphate + Geranylgeranyl diphosphate (R02061, EC 2.5.1.29). Catalysed by geranylgeranyl diphosphate synthase, type II: 111366749, 111368146, 111380635, 111382803, 111383560, 111387124, 111394525, 111397715, 111400235, 111401068, 111412130.

## Tyrosine biosynthesis, chorismate => arogenate => tyrosine (module M00040, complete in this genome)
1) Chorismate <=> Prephenate (R01715, EC 5.4.99.5). Catalysed by chorismate mutase: 111372606, 111382494, 111396946, 111408148.
2) Prephenate <=> L-Arogenate. Oxaloacetate + L-Arogenate <=> L-Aspartate + Prephenate (R01731, EC 2.6.1.78). Catalysed by bifunctional aspartate aminotransferase and glutamate/aspartate-prephenate aminotransferase: 111390067, 111408519.
3) L-Arogenate <=> L-Tyrosine. L-Arogenate + NADP+ <=> L-Tyrosine + CO2 + NADPH + H+ (R00733, EC 1.3.1.78). Catalysed by arogenate dehydrogenase (NADP+), plant: 111368391, 111368530, 111389512, 111390713, 111402269, 111407915.

## Flavonoid biosynthesis, naringenin => pelargonidin (module M00138, complete in this genome)
1) Naringenin <=> Dihydrokaempferol. Naringenin + 2-Oxoglutarate + Oxygen <=> Dihydrokaempferol + Succinate + CO2 (R02444, EC 1.14.11.9). Catalysed by naringenin 3-dioxygenase: 111401282.
2) Dihydrokaempferol <=> cis-3,4-Leucopelargonidin. cis-3,4-Leucopelargonidin + NADP+ <=> Dihydrokaempferol + NADPH + H+ (R03123, EC 1.1.1.219). Catalysed by bifunctional dihydroflavonol 4-reductase/flavanone 4-reductase: 111409594.
3) cis-3,4-Leucopelargonidin <=> Pelargonidin. cis-3,4-Leucopelargonidin + 2-Oxoglutarate + Oxygen <=> Pelargonidin + Succinate + CO2 + 2 H2O (R04276, EC 1.14.20.4). Catalysed by anthocyanidin synthase: 111368826.

## Cysteine biosynthesis, serine => cysteine (module M00021, complete in this genome)
1) L-Serine <=> O-Acetyl-L-serine. L-Serine + Acetyl-CoA <=> O-Acetyl-L-serine + CoA (R00586, EC 2.3.1.30). Catalysed by serine O-acetyltransferase: 111367056, 111384422, 111385738, 111395834, 111396113, 111402404, 111410106.
2) O-Acetyl-L-serine + Hydrogen sulfide <=> L-Cysteine. O-Acetyl-L-serine + Hydrogen sulfide <=> L-Cysteine + Acetate (R00897, EC 2.5.1.47). Catalysed by cysteine synthase: 111368416, 111371426, 111376850, 111377386, 111378737, 111380191, 111391487, 111393579, 111403090, 111403091; L-3-cyanoalanine synthase/ cysteine synthase: 111390009.

## Plastoquinone biosynthesis, homogentisate + solanesyl-PP => plastoquinol (module M00933, complete in this genome)
1) Homogentisate + all-trans-Nonaprenyl diphosphate <=> 2-Methyl-6-solanyl-1,4-benzoquinol. Homogentisate + all-trans-Nonaprenyl diphosphate <=> 2-Methyl-6-solanyl-1,4-benzoquinol + Diphosphate + CO2 (R08782, EC 2.5.1.117). Catalysed by homogentisate solanesyltransferase: 111391091.
2) 2-Methyl-6-solanyl-1,4-benzoquinol <=> Plastoquinol-9. S-Adenosyl-L-methionine + 2-Methyl-6-solanyl-1,4-benzoquinol <=> S-Adenosyl-L-homocysteine + Plastoquinol-9 (R10709, EC 2.1.1.295). Catalysed by MPBQ/MSBQ methyltransferase: 111375743.

## Siroheme biosynthesis, glutamyl-tRNA => siroheme (module M00846, partly present)
1) L-Glutamyl-tRNA(Glu) <=> (S)-4-Amino-5-oxopentanoate. Reaction R04109 (111384017, 111384904, 111393088, 111410189, 111412572), as in step 2 of module M00121.
2) (S)-4-Amino-5-oxopentanoate <=> 5-Aminolevulinate. Reaction R02272 (111385406), as in step 3 of module M00121.
3) 5-Aminolevulinate <=> Porphobilinogen. Reaction R00036 (111381849), as in step 4 of module M00121.
4) Porphobilinogen <=> Hydroxymethylbilane. Reaction R00084 (111372990, 111407117), as in step 5 of module M00121.
5) Hydroxymethylbilane <=> Uroporphyrinogen III. Reaction R03165 (111374216), as in step 6 of module M00121.
6) Uroporphyrinogen III <=> Precorrin 2. 2 S-Adenosyl-L-methionine + Uroporphyrinogen III <=> 2 S-Adenosyl-L-homocysteine + Precorrin 2 (R03194, EC 2.1.1.107). Catalysed by uroporphyrin-III C-methyltransferase: 111386639, 111410131.
7) Precorrin 2 <=> Sirohydrochlorin. Reaction R03947. No gene is listed for this step.
8) Sirohydrochlorin <=> Siroheme. Siroheme + 2 H+ <=> Fe2+ + Sirohydrochlorin (R02864, EC 4.99.1.4). Catalysed by sirohydrochlorin ferrochelatase: 111367070.

## Gibberellin A12 biosynthesis, plants, GAPP => GA12 (module M00927, partly present)
1) Geranylgeranyl diphosphate <=> ent-Copalyl diphosphate (R02068, EC 5.5.1.13). Catalysed by ent-copalyl diphosphate synthase: 111384641, 111411797.
2) ent-Copalyl diphosphate <=> ent-Kaurene. Reaction R05092. No gene is listed for this step.
3) ent-Kaurene <=> Kaur-16-en-18-ol. ent-Kaurene + [Reduced NADPH---hemoprotein reductase] + Oxygen <=> Kaur-16-en-18-ol + [Oxidized NADPH---hemoprotein reductase] + H2O (R06291, EC 1.14.14.86). Catalysed by ent-kaurene oxidase: 111381791, 111394477.
4) Kaur-16-en-18-ol <=> Kaur-16-en-18-al. Kaur-16-en-18-ol + [Reduced NADPH---hemoprotein reductase] + Oxygen <=> Kaur-16-en-18-al + [Oxidized NADPH---hemoprotein reductase] + 2 H2O (R06292, EC 1.14.14.86). Catalysed by ent-kaurene oxidase: 111381791, 111394477.
5) Kaur-16-en-18-al <=> Kaur-16-en-18-oic acid. Kaur-16-en-18-al + [Reduced NADPH---hemoprotein reductase] + Oxygen <=> Kaur-16-en-18-oic acid + [Oxidized NADPH---hemoprotein reductase] + H2O (R06293, EC 1.14.14.86). Catalysed by ent-kaurene oxidase: 111381791, 111394477.
6) Kaur-16-en-18-oic acid <=> ent-7alpha-Hydroxykaur-16-en-19-oic acid. Kaur-16-en-18-oic acid + [Reduced NADPH---hemoprotein reductase] + Oxygen <=> ent-7alpha-Hydroxykaur-16-en-19-oic acid + [Oxidized NADPH---hemoprotein reductase] + H2O (R06294, EC 1.14.14.107). Catalysed by ent-kaurenoic acid monooxygenase: 111384195, 111394261.
7) ent-7alpha-Hydroxykaur-16-en-19-oic acid <=> Gibberellin A12 aldehyde. ent-7alpha-Hydroxykaur-16-en-19-oic acid + [Reduced NADPH---hemoprotein reductase] + Oxygen <=> Gibberellin A12 aldehyde + [Oxidized NADPH---hemoprotein reductase] + 2 H2O (R06295, EC 1.14.14.107). Catalysed by ent-kaurenoic acid monooxygenase: 111384195, 111394261.
8) Gibberellin A12 aldehyde <=> Gibberellin A12. Gibberellin A12 aldehyde + [Reduced NADPH---hemoprotein reductase] + Oxygen <=> Gibberellin A12 + [Oxidized NADPH---hemoprotein reductase] + H2O (R06297, EC 1.14.14.107). Catalysed by ent-kaurenoic acid monooxygenase: 111384195, 111394261.

## Ornithine-ammonia cycle (module M00978, partly present)
1) Ammonia <=> L-Glutamine. ATP + L-Glutamate + Ammonia <=> ADP + Orthophosphate + L-Glutamine (R00253, EC 6.3.1.2). Catalysed by glutamine synthetase: 111366370, 111371453, 111392122, 111393422, 111397164, 111401204, 111408686.
2) L-Glutamine <=> Carbamoyl phosphate. 2 ATP + L-Glutamine + HCO3- + H2O <=> 2 ADP + Orthophosphate + L-Glutamate + Carbamoyl phosphate (R00575, EC 6.3.5.5). Catalysed by carbamoyl-phosphate synthase large subunit: 111398614, 111404287; carbamoyl-phosphate synthase small subunit: 111367787, 111401142.
3) Carbamoyl phosphate <=> L-Citrulline. Carbamoyl phosphate + L-Ornithine <=> Orthophosphate + L-Citrulline (R01398, EC 2.1.3.3). Catalysed by ornithine carbamoyltransferase: 111370933, 111412228.
4) L-Citrulline <=> N-(L-Arginino)succinate. ATP + L-Citrulline + L-Aspartate <=> AMP + Diphosphate + N-(L-Arginino)succinate (R01954, EC 6.3.4.5). Catalysed by argininosuccinate synthase: 111400816.
5) N-(L-Arginino)succinate <=> L-Arginine. N-(L-Arginino)succinate <=> Fumarate + L-Arginine (R01086, EC 4.3.2.1). Catalysed by argininosuccinate lyase: 111390774.
6) L-Arginine <=> CO2 + Ammonia. Reaction R13308. No gene is listed for this step.

## Pantothenate biosynthesis, valine/L-aspartate => pantothenate (module M00119, partly present)
1) L-Valine <=> 3-Methyl-2-oxobutanoic acid. Reaction R01214 (111367271, 111389017, 111401023, 111401025, 111410850), as in step 5 of module M00019.
2) 3-Methyl-2-oxobutanoic acid <=> 2-Dehydropantoate. 5,10-Methylenetetrahydrofolate + 3-Methyl-2-oxobutanoic acid + H2O <=> Tetrahydrofolate + 2-Dehydropantoate (R01226, EC 2.1.2.11). Catalysed by 3-methyl-2-oxobutanoate hydroxymethyltransferase: 111409739.
3) 2-Dehydropantoate <=> (R)-Pantoate. Reaction R02472. No gene is listed for this step.
4) New starting compound: L-Aspartate <=> beta-Alanine. L-Aspartate <=> beta-Alanine + CO2 (R00489, EC 4.1.1.15). Catalysed by glutamate decarboxylase: 111375276, 111379668, 111397184, 111401739.
5) (R)-Pantoate + beta-Alanine <=> Pantothenate. ATP + (R)-Pantoate + beta-Alanine <=> AMP + Diphosphate + Pantothenate (R02473, EC 6.3.2.1). Catalysed by pantoate--beta-alanine ligase: 111371636.

## Trehalose biosynthesis, D-glucose-1P => trehalose (module M00565, partly present)
1) D-Glucose 1-phosphate <=> ADP-glucose. ATP + D-Glucose 1-phosphate <=> Diphosphate + ADP-glucose (R00948, EC 2.7.7.27). Catalysed by glucose-1-phosphate adenylyltransferase: 111368196, 111374509, 111377963, 111378449, 111382558, 111391975, 111393440.
2) ADP-glucose <=> Amylose. ADP-glucose + Amylose <=> ADP + Amylose (R02421, EC 2.4.1.21, 2.4.1.242). Catalysed by starch synthase: 111367708, 111372680, 111381524, 111381525, 111389393, 111389587, 111401651, 111409002, 111412217; granule-bound starch synthase: 111377230, 111387558.
3) Amylose <=> Starch (R02110, EC 2.4.1.18). Catalysed by 1,4-alpha-glucan branching enzyme: 111373385, 111404071.
4) Starch <=> Maltodextrin. Starch + n H2O <=> (n+1) Maltodextrin (R11261, EC 3.2.1.68). Catalysed by isoamylase: 111372690, 111400353, 111409815.
5) Maltodextrin <=> 1-alpha-D-[(1->4)-alpha-D-Glucosyl](n-1)-alpha-D-glucopyranoside. Reaction R01824. No gene is listed for this step.
6) 1-alpha-D-[(1->4)-alpha-D-Glucosyl](n-1)-alpha-D-glucopyranoside <=> alpha,alpha-Trehalose. Reaction R11256. No gene is listed for this step.

## Mugineic acid biosynthesis, methionine => 3-epihydroxymugineic acid (module M00953, partly present)
1) L-Methionine <=> S-Adenosyl-L-methionine. Reaction R00177 (111372200, 111381563, 111382863, 111387563, 111389750, 111390594, 111396063, 111403119, 111403537, 111409846, 111409847), as in step 1 of module M00368.
2) S-Adenosyl-L-methionine <=> Nicotianamine. 3 S-Adenosyl-L-methionine <=> 3 5'-Methylthioadenosine + Nicotianamine (R00075, EC 2.5.1.43). Catalysed by nicotianamine synthase: 111385856, 111390250, 111409892.
3) Nicotianamine <=> 3''-Deamino-3''-oxonicotianamine. Reaction R07277. No gene is listed for this step.
4) 3''-Deamino-3''-oxonicotianamine <=> 2'-Deoxymugineic acid. 2'-Deoxymugineic acid + NAD+ <=> 3''-Deamino-3''-oxonicotianamine + NADH + H+ (R07141, EC 1.1.1.285). Catalysed by 3''-deamino-3''-oxonicotianamine reductase: 111379901, 111379902. Alternatively: 2'-Deoxymugineic acid + NADP+ <=> 3''-Deamino-3''-oxonicotianamine + NADPH + H+ (R07142, EC 1.1.1.285). Catalysed by 3''-deamino-3''-oxonicotianamine reductase: 111379901, 111379902.
5) 2'-Deoxymugineic acid <=> Mugineic acid. Reaction R07185. No gene is listed for this step.
6) Mugineic acid <=> 3-Epihydroxymugineic acid. Reaction R07186. No gene is listed for this step.
7) From the product of step 4: 2'-Deoxymugineic acid <=> 3-Epihydroxy-2'-deoxymugineic acid. Reaction R07187. No gene is listed for this step.
8) 3-Epihydroxy-2'-deoxymugineic acid <=> 3-Epihydroxymugineic acid. Reaction R12826. No gene is listed for this step.

## Phenylalanine biosynthesis, chorismate => phenylpyruvate => phenylalanine (module M00024, partly present)
1) Chorismate <=> Prephenate. Reaction R01715 (111372606, 111382494, 111396946, 111408148), as in step 1 of module M00040.
2) Prephenate <=> Phenylpyruvate. Prephenate <=> Phenylpyruvate + H2O + CO2 (R01373, EC 4.2.1.51, 4.2.1.91). Catalysed by arogenate/prephenate dehydratase: 111378667, 111379416, 111380567, 111387860, 111395978, 111400429, 111403503.
3) Phenylpyruvate <=> L-Phenylalanine. L-Phenylalanine + 2-Oxoglutarate <=> Phenylpyruvate + L-Glutamate (R00694, EC 2.6.1.1, 2.6.1.5, 2.6.1.9). Catalysed by aspartate aminotransferase, chloroplastic: 111368608; tyrosine aminotransferase: 111367454, 111368893, 111395464; histidinol-phosphate aminotransferase: 111387936; aspartate aminotransferase, cytoplasmic: 111375890, 111392828; aspartate aminotransferase, mitochondrial: 111389971; bifunctional aspartate aminotransferase and glutamate/aspartate-prephenate aminotransferase: 111390067, 111408519.

## Melatonin biosynthesis, plants, tryptophan => serotonin => melatonin (module M00936, partly present)
1) L-Tryptophan <=> Tryptamine. L-Tryptophan <=> Tryptamine + CO2 (R00685, EC 4.1.1.105, 4.1.1.28). Catalysed by aromatic-L-amino-acid/L-tryptophan decarboxylase: 111370052, 111370494, 111412252.
2) Tryptamine <=> Serotonin. Reaction R12659. No gene is listed for this step.
3) Serotonin <=> N-Acetylserotonin. Acetyl-CoA + Serotonin <=> CoA + N-Acetylserotonin (R02911, EC 2.3.1.87). Catalysed by aralkylamine N-acetyltransferase: 111398653, 111403886.
4) N-Acetylserotonin <=> Melatonin. S-Adenosyl-L-methionine + N-Acetylserotonin <=> S-Adenosyl-L-homocysteine + Melatonin (R03130, EC 2.1.1.4). Catalysed by caffeic acid 3-O-methyltransferase / acetylserotonin O-methyltransferase / flavone 3'-O-methyltransferase: 111367736, 111397542; acetylserotonin O-methyltransferase, plant: 111412128.

## Flavanone biosynthesis, p-coumaroyl-CoA => liquiritigenin (module M00940, partly present)
1) p-Coumaroyl-CoA <=> Isoliquiritigenin. p-Coumaroyl-CoA + 3 Malonyl-CoA + NADPH + H+ <=> Isoliquiritigenin + 4 CoA + 3 CO2 + NADP+ + H2O (R06568, EC 2.3.1.170). Catalysed by chalcone synthase: 111374392, 111374393, 111379443, 111393361.
2) Isoliquiritigenin <=> Liquiritigenin (R06556, EC 5.5.1.6). Catalysed by chalcone isomerase: 111387047.

## Further reactions
trans,trans-Farnesyl diphosphate <=> Presqualene diphosphate. 2 trans,trans-Farnesyl diphosphate <=> Diphosphate + Presqualene diphosphate (R00702, EC 2.5.1.21). Catalysed by farnesyl-diphosphate farnesyltransferase: 111374919, 111379472, 111380678, 111380702, 111410086, 111412627.
Presqualene diphosphate <=> Squalene. Presqualene diphosphate + NADPH + H+ <=> Diphosphate + Squalene + NADP+ (R02872, EC 2.5.1.21). Catalysed by farnesyl-diphosphate farnesyltransferase: 111374919, 111379472, 111380678, 111380702, 111410086, 111412627.
Squalene <=> (S)-2,3-Epoxysqualene. Squalene + Oxygen + [Reduced NADPH---hemoprotein reductase] <=> (S)-2,3-Epoxysqualene + [Oxidized NADPH---hemoprotein reductase] + H2O (R02874, EC 1.14.14.17). Catalysed by squalene monooxygenase: 111365439, 111365440, 111376794, 111380881, 111388896, 111390117, 111401374, 111410179, 111410519.
Lanosterol <=> 4,4-Dimethyl-5alpha-cholesta-8,14,24-trien-3beta-ol. Lanosterol + 3 [Reduced NADPH---hemoprotein reductase] + 3 Oxygen <=> 4,4-Dimethyl-5alpha-cholesta-8,14,24-trien-3beta-ol + Formate + 3 [Oxidized NADPH---hemoprotein reductase] + 4 H2O (R05640, EC 1.14.14.154). Catalysed by sterol 14alpha-demethylase: 111401661, 111406212.
4,4-Dimethyl-5alpha-cholesta-8,14,24-trien-3beta-ol <=> 14-Demethyllanosterol. 14-Demethyllanosterol + NADP+ <=> 4,4-Dimethyl-5alpha-cholesta-8,14,24-trien-3beta-ol + NADPH + H+ (R05639, EC 1.3.1.70). Catalysed by Delta14-sterol reductase: 111412755.
Zymosterol <=> Fecosterol. S-Adenosyl-L-methionine + Zymosterol <=> S-Adenosyl-L-homocysteine + Fecosterol (R04427, EC 2.1.1.41). Catalysed by sterol 24-C-methyltransferase: 111410481, 111410482.
Isopentenyl phosphate <=> Isopentenyl diphosphate. ATP + Isopentenyl phosphate <=> ADP + Isopentenyl diphosphate (R10093, EC 2.7.4.26). Catalysed by isopentenyl phosphate kinase: 111398337, 111398921.
(S)-2,3-Epoxysqualene <=> beta-Amyrin (R06469, EC 5.4.99.39). Catalysed by beta-amyrin synthase: 111377143, 111409925, 111411935.
beta-Amyrin <=> Oleanolic acid. beta-Amyrin + 3 Oxygen + 3 [Reduced NADPH---hemoprotein reductase] <=> Oleanolic acid + 3 [Oxidized NADPH---hemoprotein reductase] + 4 H2O (R10924, EC 1.14.14.126). Catalysed by beta-amyrin 28-monooxygenase: 111365629, 111366330, 111374946, 111374953, 111396592, 111401849, 111401850, 111401851, 111407310, 111409118.
(+)-Pinoresinol <=> Lariciresinol. Lariciresinol + NADP+ <=> (+)-Pinoresinol + NADPH + H+ (R10225, EC 1.23.1.1). Catalysed by pinoresinol/lariciresinol reductase: 111387338, 111387358, 111387367, 111408132, 111408280.
Lariciresinol <=> Secoisolariciresinol. Secoisolariciresinol + NADP+ <=> Lariciresinol + NADPH + H+ (R10226, EC 1.23.1.2). Catalysed by pinoresinol/lariciresinol reductase: 111387338, 111387358, 111387367, 111408132, 111408280.
4-Hydroxybenzoate + all-trans-Polyprenyl diphosphate <=> 4-Hydroxy-3-polyprenylbenzoate. all-trans-Polyprenyl diphosphate + 4-Hydroxybenzoate <=> 4-Hydroxy-3-polyprenylbenzoate + Diphosphate (R05000, EC 2.5.1.39). Catalysed by 4-hydroxybenzoate polyprenyltransferase: 111380327.
2-Methoxy-6-all-trans-polyprenyl-1,4-benzoquinol <=> 5-Methoxy-2-methyl-3-(all-trans-polyprenyl)benzene-1,4-diol. S-Adenosyl-L-methionine + 2-Methoxy-6-all-trans-polyprenyl-1,4-benzoquinol <=> S-Adenosyl-L-homocysteine + 5-Methoxy-2-methyl-3-(all-trans-polyprenyl)benzene-1,4-diol (R09737, EC 2.1.1.201). Catalysed by 2-methoxy-6-polyprenyl-1,4-benzoquinol methylase: 111383268.
3,4-Dihydroxy-L-phenylalanine <=> 4,5-seco-Dopa. 3,4-Dihydroxy-L-phenylalanine + Oxygen <=> 4,5-seco-Dopa (R08836, EC 1.13.11.-). Catalysed by 4,5-DOPA dioxygenase extradiol: 111388228, 111394815.
Indoleglycerol phosphate <=> Indole. Indoleglycerol phosphate <=> Indole + D-Glyceraldehyde 3-phosphate (R02340, EC 4.2.1.20). Catalysed by tryptophan synthase alpha chain: 111376046, 111411837; tryptophan synthase beta chain: 111379105, 111379111, 111402434, 111402502; tryptophan synthase beta chain: 111374581.
Formononetin <=> 2'-Hydroxyformononetin. Formononetin + [Reduced NADPH---hemoprotein reductase] + Oxygen <=> 2'-Hydroxyformononetin + [Oxidized NADPH---hemoprotein reductase] + H2O (R06560, EC 1.14.14.89, 1.14.14.90). Catalysed by isoflavone/4'-methoxyisoflavone 2'-hydroxylase: 111367220.
Canthaxanthin <=> Phoenicoxanthin. Canthaxanthin + 2 Reduced ferredoxin + H+ + Oxygen <=> Phoenicoxanthin + 2 Oxidized ferredoxin + H2O (R07568, EC 1.14.15.24). Catalysed by beta-carotene 3-hydroxylase: 111391826, 111391835, 111393339.
Phoenicoxanthin <=> Astaxanthin. Phoenicoxanthin + 2 Reduced ferredoxin + H+ + Oxygen <=> Astaxanthin + 2 Oxidized ferredoxin + H2O (R07572, EC 1.14.15.24). Catalysed by beta-carotene 3-hydroxylase: 111391826, 111391835, 111393339.
L-Arogenate <=> L-Phenylalanine. L-Arogenate <=> L-Phenylalanine + H2O + CO2 (R00691, EC 4.2.1.51, 4.2.1.91). Catalysed by arogenate/prephenate dehydratase: 111378667, 111379416, 111380567, 111387860, 111395978, 111400429, 111403503.
L-Glutamate + L-Cysteine => gamma-L-Glutamyl-L-cysteine. ATP + L-Glutamate + L-Cysteine <=> ADP + Orthophosphate + gamma-L-Glutamyl-L-cysteine (R00894, EC 6.3.2.2). Catalysed by glutamate---cysteine ligase: 111368480, 111375123.
beta-Sitosterol <=> Stigmasterol. beta-Sitosterol + NADPH + H+ + Oxygen <=> Stigmasterol + NADP+ + 2 H2O (R07489, EC 1.14.19.41). Catalysed by sterol 22-desaturase: 111407278, 111412227.
24-Methylenecholesterol <=> 24-epi-Campesterol. 24-Methylenecholesterol + NADPH + H+ <=> 24-epi-Campesterol + NADP+ (R11096, EC 1.3.1.-). Catalysed by Delta24-sterol reductase: 111374973.
24-epi-Campesterol <=> Brassicasterol. 24-epi-Campesterol + NADPH + H+ + Oxygen <=> Brassicasterol + NADP+ + 2 H2O (R11097, EC 1.14.19.41). Catalysed by sterol 22-desaturase: 111407278, 111412227.
Campest-4-en-3-one <=> 5alpha-Campestan-3-one. Campest-4-en-3-one + NADPH + H+ <=> 5alpha-Campestan-3-one + NADP+ (R07429, EC 1.3.1.22). Catalysed by steroid 5-alpha-reductase: 111386846.
Campestanol <=> 6-Deoxocathasterone. Campestanol + Oxygen + [Reduced NADPH---hemoprotein reductase] <=> 6-Deoxocathasterone + [Oxidized NADPH---hemoprotein reductase] + H2O (R07454, EC 1.14.14.178). Catalysed by steroid 22S-hydroxylase: 111367619, 111380525; steroid 22S-hydroxylase: 111389155.
6-Deoxocathasterone <=> 6-Deoxoteasterone. 6-Deoxocathasterone + Oxygen <=> 6-Deoxoteasterone + H2O (R07448, EC 1.14.-.-). Catalysed by 3-epi-6-deoxocathasterone 23-monooxygenase: 111367697.
6-Deoxoteasterone <=> 3-Dehydro-6-deoxoteasterone. 6-Deoxoteasterone + [Reduced NADPH---hemoprotein reductase] + Oxygen <=> 3-Dehydro-6-deoxoteasterone + [Oxidized NADPH---hemoprotein reductase] + 2 H2O (R12965, EC 1.14.19.79). Catalysed by 3beta,22alpha-dihydroxysteroid 3-dehydrogenase: 111380564.
6-Oxocampestanol <=> Cathasterone. 6-Oxocampestanol + Oxygen + NADPH <=> Cathasterone + NADP+ + H2O (R07430, EC 1.14.13.-). Catalysed by steroid 22S-hydroxylase: 111367619, 111380525.
Cathasterone <=> Teasterone. Cathasterone + Oxygen + Reduced acceptor <=> Teasterone + H2O + Acceptor (R07431, EC 1.14.-.-). Catalysed by 3-epi-6-deoxocathasterone 23-monooxygenase: 111367697.
Typhasterol <=> Castasterone. Typhasterol + NADPH + H+ + Oxygen <=> Castasterone + NADP+ + H2O (R07470, EC 1.14.-.-). Catalysed by typhasterol/6-deoxotyphasterol 2alpha-hydroxylase: 111387769, 111402275.
trans,trans-Farnesyl diphosphate <=> ditrans,polycis-Polyprenyl diphosphate. trans,trans-Farnesyl diphosphate + n Isopentenyl diphosphate <=> ditrans,polycis-Polyprenyl diphosphate + n Diphosphate (R05556, EC 2.5.1.87). Catalysed by ditrans,polycis-polyprenyl diphosphate synthase: 111376885, 111376888, 111377648, 111379510, 111394607, 111397699, 111408971.
trans,trans-Farnesyl diphosphate <=> alpha-Farnesene. trans,trans-Farnesyl diphosphate <=> alpha-Farnesene + Diphosphate (R08696, EC 4.2.3.46). Catalysed by alpha-farnesene synthase: 111368535, 111368536.
trans,trans-Farnesyl diphosphate <=> S-Farnesyl protein. trans,trans-Farnesyl diphosphate + Protein-cysteine <=> S-Farnesyl protein + Diphosphate (R09844, EC 2.5.1.58). Catalysed by protein farnesyltransferase subunit beta: 111396929; protein farnesyltransferase/geranylgeranyltransferase type-1 subunit alpha: 111409583.
S-Farnesyl protein <=> Protein C-terminal S-farnesyl-L-cysteine. S-Farnesyl protein + H2O <=> Protein C-terminal S-farnesyl-L-cysteine + Peptide (R09845, EC 3.4.24.84). Catalysed by STE24 endopeptidase: 111377058, 111411716; intramembrane prenyl-peptidase: 111388434.
Protein C-terminal S-farnesyl-L-cysteine <=> Protein C-terminal S-farnesyl-L-cysteine methyl ester. S-Adenosyl-L-methionine + Protein C-terminal S-farnesyl-L-cysteine <=> S-Adenosyl-L-homocysteine + Protein C-terminal S-farnesyl-L-cysteine methyl ester (R04496, EC 2.1.1.100). Catalysed by protein-S-isoprenylcysteine O-methyltransferase: 111373346, 111401163.
Farnesylcysteine <=> 2-trans,6-trans-Farnesal. Farnesylcysteine + Oxygen + H2O <=> 2-trans,6-trans-Farnesal + L-Cysteine + Hydrogen peroxide (R09562, EC 1.8.3.5, 1.8.3.6). Catalysed by prenylcysteine oxidase / farnesylcysteine lyase: 111401093.
Protein C-terminal S-farnesyl-L-cysteine <=> Protein C-terminal S-farnesyl-L-cysteine methyl ester. Protein C-terminal S-farnesyl-L-cysteine + Methanol <=> Protein C-terminal S-farnesyl-L-cysteine methyl ester + H2O (R09846, EC 3.1.1.-). Catalysed by prenylcysteine alpha-carboxyl methylesterase: 111367915, 111389478.
Lanosterol <=> 4,4-Dimethyl-5alpha-cholesta-8,14,24-trien-3beta-ol. Lanosterol + 6 Reduced ferredoxin + 6 H+ + 3 Oxygen <=> 4,4-Dimethyl-5alpha-cholesta-8,14,24-trien-3beta-ol + Formate + 6 Oxidized ferredoxin + 4 H2O (R12323, EC 1.14.15.36). Catalysed by sterol 14alpha-demethylase: 111401661, 111406212.
Zymosterol <=> 5alpha-Cholest-8-en-3beta-ol. Zymosterol + NADPH + H+ <=> 5alpha-Cholest-8-en-3beta-ol + NADP+ (R07498, EC 1.3.1.72). Catalysed by Delta24-sterol reductase: 111374973.
Acyl-carrier protein + Malonyl-CoA <=> Malonyl-[acyl-carrier protein]. Malonyl-CoA + Acyl-carrier protein <=> CoA + Malonyl-[acyl-carrier protein] (R01626, EC 2.3.1.39). Catalysed by [acyl-carrier-protein] S-malonyltransferase: 111405932.
Acetyl-CoA + Oxaloacetate <=> Citrate. ATP + Citrate + CoA <=> ADP + Orthophosphate + Acetyl-CoA + Oxaloacetate (R00352, EC 2.3.3.8). Catalysed by ATP citrate (pro-S)-lyase: 111371340, 111371534, 111395048, 111396180, 111396181, 111406346.
Acetyl-CoA <=> Malonyl-CoA. ATP + Acetyl-CoA + HCO3- <=> ADP + Orthophosphate + Malonyl-CoA (R00742, EC 6.4.1.2). Catalysed by acetyl-CoA carboxylase, biotin carboxylase subunit: 111398431; acetyl-CoA carboxylase carboxyl transferase subunit alpha: 111386853, 111404174, 111410777; acetyl-CoA carboxylase carboxyl transferase subunit beta: accD (10446164); acetyl-CoA carboxylase biotin carboxyl carrier protein: 111374845, 111375583, 111380566, 111381256, 111405363, 111407682; acetyl-CoA carboxylase / biotin carboxylase 1: 111408888.
Acetaldehyde <=> Acetate. Acetaldehyde + NAD+ + H2O <=> Acetate + NADH + H+ (R00710, EC 1.2.1.3). Catalysed by aldehyde dehydrogenase (NAD+): 111372266, 111373345, 111373362, 111381845, 111381851, 111392504, 111398887, 111401958, 111402050, 111405286, 111408706, 111411880; aldehyde dehydrogenase family 7 member A1: 111402278.
Acetate <=> Acetyl-CoA. ATP + Acetate + CoA <=> AMP + Diphosphate + Acetyl-CoA (R00235, EC 6.2.1.1). Catalysed by acetyl-CoA synthetase: 111365394; acetate/butyrate---CoA ligase: 111393404.
Propanoyl-CoA + Acetyl-CoA <=> 2-Methylacetoacetyl-CoA. Propanoyl-CoA + Acetyl-CoA <=> CoA + 2-Methylacetoacetyl-CoA (R00927, EC 2.3.1.16). Catalysed by acetyl-CoA acyltransferase 1: 111381110, 111384898, 111392597, 111393365, 111403632.
cis-beta-D-Glucosyl-2-hydroxycinnamate <=> cis-2-Hydroxycinnamate. cis-beta-D-Glucosyl-2-hydroxycinnamate + H2O <=> cis-2-Hydroxycinnamate + D-Glucose (R04998, EC 3.2.1.21). Catalysed by beta-glucosidase: 111375992, 111396741; beta-glucosidase: 111367288, 111369698, 111378683, 111378802, 111382271, 111383051, 111383917, 111388762, 111391290, 111391295, 111391307, 111391712, 111398515, 111401615, 111405869, 111407782; beta-glucosidase: 111368544, 111370760, 111386633, 111389452, 111395689, 111395997, 111405238.
trans-Cinnamate <=> Cinnamoyl-CoA. ATP + trans-Cinnamate + CoA <=> AMP + Diphosphate + Cinnamoyl-CoA (R02255, EC 6.2.1.12). Catalysed by 4-coumarate--CoA ligase: 111367091, 111367176, 111374427, 111382421, 111385307, 111387309, 111399142, 111400911, 111405191, 111409278, 111410584, 111412792.
Cinnamoyl-CoA <=> p-Coumaroyl-CoA. Cinnamoyl-CoA + [Reduced NADPH---hemoprotein reductase] + Oxygen <=> p-Coumaroyl-CoA + [Oxidized NADPH---hemoprotein reductase] + H2O (R08815, EC 1.14.14.91). Catalysed by trans-cinnamate 4-monooxygenase: 111372687, 111377181, 111393218.
p-Coumaroyl-CoA <=> p-Coumaroyl quinic acid. p-Coumaroyl-CoA + Quinate <=> CoA + p-Coumaroyl quinic acid (R07432, EC 2.3.1.133). Catalysed by shikimate O-hydroxycinnamoyltransferase: 111368470, 111375382, 111377116, 111377122, 111379817, 111380387, 111381127, 111382475, 111390675, 111391849, 111396239, 111397170, 111397779, 111403060, 111403373, 111403793, 111404589, 111404591, 111406772.
p-Coumaroyl quinic acid <=> Chlorogenate. p-Coumaroyl quinic acid + [Reduced NADPH---hemoprotein reductase] + Oxygen <=> Chlorogenate + [Oxidized NADPH---hemoprotein reductase] + H2O (R04342, EC 1.14.14.96). Catalysed by 5-O-(4-coumaroyl)-D-quinate 3'-monooxygenase: 111391169, 111401521.
Caffeoyl-CoA <=> Chlorogenate. Caffeoyl-CoA + Quinate <=> CoA + Chlorogenate (R01945, EC 2.3.1.133). Catalysed by shikimate O-hydroxycinnamoyltransferase: 111368470, 111375382, 111377116, 111377122, 111379817, 111380387, 111381127, 111382475, 111390675, 111391849, 111396239, 111397170, 111397779, 111403060, 111403373, 111403793, 111404589, 111404591, 111406772.
Caffeoyl-CoA <=> Eriodictyol chalcone. Caffeoyl-CoA + 3 Malonyl-CoA <=> Eriodictyol chalcone + 4 CoA + 3 CO2 (R07988, EC 2.3.1.74). Catalysed by chalcone synthase: 111374392, 111374393, 111379443, 111393361.
Very-long-chain acyl-CoA + Malonyl-CoA <=> Very-long-chain 3-oxoacyl-CoA. Very-long-chain acyl-CoA + Malonyl-CoA <=> Very-long-chain 3-oxoacyl-CoA + CO2 + CoA (R10825, EC 2.3.1.199). Catalysed by 3-ketoacyl-CoA synthase: 111369480, 111372678, 111374523, 111374909, 111377249, 111379525, 111380039, 111381588, 111382808, 111383577, 111383590, 111388105, 111388259, 111389048, 111390926, 111393382, 111394090, 111394334, 111397246, 111398056, 111398707, 111401043, 111403197, 111405499, 111406578, 111406947, 111407565, 111407713, 111408945.
Malonyl-CoA <=> Dodecanoyl-[acyl-carrier protein]. Malonyl-CoA + Acetyl-CoA <=> Dodecanoyl-[acyl-carrier protein] (R11671). Catalysed by 3-oxoacyl-[acyl-carrier protein] reductase: 111384914, 111398863, 111399481, 111401907, 111406287; enoyl-[acyl-carrier protein] reductase I: 111380177, 111392747, 111399695; [acyl-carrier-protein] S-malonyltransferase: 111405932.
4-Hydroxybenzoate + all-trans-Nonaprenyl diphosphate <=> 3-Nonaprenyl-4-hydroxybenzoate. all-trans-Nonaprenyl diphosphate + 4-Hydroxybenzoate <=> Diphosphate + 3-Nonaprenyl-4-hydroxybenzoate (R07273, EC 2.5.1.39). Catalysed by 4-hydroxybenzoate polyprenyltransferase: 111380327.
(9Z,12Z,15Z)-Octadecatrienoic acid <=> 9(S)-HPOT. (9Z,12Z,15Z)-Octadecatrienoic acid + Oxygen <=> 9(S)-HPOT (R07864, EC 1.13.11.12). Catalysed by lipoxygenase: 111366164, 111366779, 111369299, 111392344, 111393078, 111393284, 111398858.
9(S)-HPOT <=> 9,10-EOT. 9(S)-HPOT <=> 9,10-EOT + H2O (R07865, EC 4.2.1.92). Catalysed by hydroperoxide dehydratase: 111373883, 111388324, 111401326, 111408828.
